2702.174 (emmamglass/Gardnerella_Pangenome), a genome-scale metabolic model of Gardnerella vaginalis: subsystems with one or two reactions
The model file names no subsystems; reactions are grouped by the subsystem or pathway that their identifiers have in BiGG, VMH, KEGG or MetaCyc, so a group may be only a fragment of its pathway.
Gene identifiers with a prefix, such as gva:HMPREF0424_1090, appear to be sequence matches in KEGG and can belong to other species.

Zeatin biosynthesis
1. delta2-isopentenyl-diphosphate:tRNA isopentenyltransferase, EC 2.5.1.75
   DMAPP + tRNA <=> tRNA containing 6-isopentenyladenosine + PPi  (cytosol)
   Genes: gva:HMPREF0424_1090

Pentose and glucuronate interconversions
1. GALU, EC 2.7.7.9
   UTP + Glucose-1-phosphate <=> UDP-glucose + PPi  (cytosol)
   Genes: gva:HMPREF0424_0790
2. Pectin pectylhydrolase, EC 3.1.1.11
   Pectin + H2O <=> Methanol + Pectate  (cytosol)
   Genes: rup:DTQ70_21470

molybdenum cofactor biosynthesis
1. ATP:molybdopterin adenylyltransferase, EC 2.7.7.75
   Molybdopterin + ATP <=> 5'-O-{[({[(5aR,8R,9aR)-2-amino-4-oxo-6-sulfanyl-7-sulfido-3,5,5a,8,9a,10-hexahydro-4H-pyrano[3,2-g]pteridin-8-yl]methoxy}phosphinato)oxy]phosphinato}adenosine + PPi  (cytosol)
   Genes: bbay:A4V04_07180
2. Adenylyl-Molybdopterin:Molybdate Molybdate Transferase (Amp-Forming), EC 2.10.1.1
   Molybdate + 5'-O-{[({[(5aR,8R,9aR)-2-amino-4-oxo-6-sulfanyl-7-sulfido-3,5,5a,8,9a,10-hexahydro-4H-pyrano[3,2-g]pteridin-8-yl]methoxy}phosphinato)oxy]phosphinato}adenosine + H+ <=> Mo-molybdopterin + H2O + AMP  (cytosol)
   Genes: aai:AARI_04680 or iva:Isova_2221 or lxl:KDY119_02433

superpathway of seleno-compound metabolism
1. O3-Acetyl-L-serine acetate-lyase (adding hydrogen sulfide), EC 2.5.1.47
   O-Acetyl-L-serine + Selenide <=> Acetate + Selenocysteine  (cytosol)
   Genes: pfla:Pflav_073950 or gva:HMPREF0424_0549

Ascorbate and aldarate metabolism
1. rxn07486, EC 2.7.1.69
   L-Ascorbate + Protein N-pros-phosphohistidine <=> L-Ascorbate 6-phosphate + Protein histidine  (cytosol)
   Genes: gva:HMPREF0424_1267 or gva:HMPREF0424_1266 or gva:HMPREF0424_0633 or gva:HMPREF0424_1264

D-Alanine metabolism
1. ALAR, EC 5.1.1.1
   L-Alanine <=> D-Alanine  (cytosol)
   Genes: gva:HMPREF0424_1052 or rrs:RoseRS_2559 or coa:DR71_1499
2. ALAALAr, EC 6.3.2.4
   ATP + 2 D-Alanine => ADP + Phosphate + H+ + Ala-Ala  (cytosol)
   Genes: gva:HMPREF0424_1233

Fatty Acid Degradation
1. Acetyl-Coa C-Acyltransferase, Putative / 3-Ketoacyl-Coa Thiolase, Putative, EC 2.3.1.9
   2 Acetyl-CoA <=> Acetoacetyl-CoA + CoA  (cytosol)
   Genes: gva:HMPREF0424_0362
2. primary_alcohol:NAD+ oxidoreductase, EC 1.1.1.1, 1.1.1.71
   1-Alcohol + NAD <=> RCHO + NADH + H+  (cytosol)
   Genes: gva:HMPREF0424_0254

Fatty acid elongation
1. Acetyl-Coa C-Acyltransferase, Putative / 3-Ketoacyl-Coa Thiolase, Putative, EC 2.3.1.16, 2.3.1.9
   Butyryl-CoA + Acetyl-CoA <=> 3-Oxohexanoyl-CoA + CoA  (cytosol)
   Genes: gva:HMPREF0424_0362

N-Glycan biosynthesis
1. GDPmannose:dolichyl-phosphate O-beta-D-mannosyltransferase, EC 2.4.1.83
   GDP-mannose + Dolichyl phosphate + H+ <=> Dolichyl phosphate D-mannose + GDP  (cytosol)
   Genes: nph:NP_4658A or nsr:NS506_07821

Caprolactam degradation
1. epsilon-Caprolactone lactonohydrolase, EC 3.1.1.-, 3.1.1.17
   2-Oxepanone + H2O => 6-Hydroxyhexanoate + H+  (cytosol)
   Genes: lmoi:VV02_08280

Chlorocyclohexane and chlorobenzene degradation
1. Chloroacetic acid halidohydrolase, EC 3.8.1.2, 3.8.1.3
   Chloroacetic acid + H2O <=> Cl- + Glycolate + H+  (cytosol)
   Genes: gva:HMPREF0424_0848

enterobacterial common antigen biosynthesis
1. Udp-N-Acetyl-D-Glucosamine:Undecaprenyl-Phosphate N-Acetyl-D-Glucosamine Phosphotransferase, EC 2.7.8.33
   Undecaprenylphosphate + UDP-N-acetylglucosamine <=> Undecaprenyl diphospho N-acetyl-glucosamine + UMP  (cytosol)
   Genes: gva:HMPREF0424_1083

Glyoxylate and dicarboxylate metabolism
1. Phosphoglycolate Phosphatase, Glyoxysomal, EC 3.1.3.18
   2-Phosphoglycolate + H2O => Phosphate + Glycolate  (cytosol)
   Genes: gva:HMPREF0424_0795 or cgy:CGLY_10085
2. Formyltetrahydrofolate Hydrolase, EC 3.5.1.10
   H2O + 10-Formyltetrahydrofolate <=> Formate + H+ + Tetrahydrofolate  (cytosol)
   Genes: sali:L593_08190

Cyanoamino acid metabolism
1. (R)-Prunasin beta-D-glucohydrolase, EC 3.2.1.118
   H2O + (R)-Prunasin <=> Mandelonitrile + ALPHA-D-GLUCOSE  (cytosol)
   Genes: noa:BKM31_32915 or now:GBF35_11770
2. amygdalin beta-glucosidase, EC 3.2.1.117
   (R)-Prunasin + ALPHA-D-GLUCOSE <=> (R)-Amygdalin + H2O  (cytosol)
   Genes: noa:BKM31_32915 or now:GBF35_11770

Phenylpropanoid biosynthesis
1. Beta-D-Glucosyl-2-Coumarinate Glucohydrolase, EC 3.2.1.21
   beta-D-Glucosyl-2-coumarinate + H2O <=> 2-Coumarinate + beta-D-Glucose  (cytosol)
   Genes: noa:BKM31_32915 or now:GBF35_11770

cyanate degradation
1. Carbonic acid hydro-lyase, EC 4.2.1.1
   H+ + H2CO3 <=> H2O + CO2  (cytosol)
   Genes: gva:HMPREF0424_0017

Butirosin and neomycin biosynthesis
1. FMN reductase, EC 1.5.1.-, 1.5.1.29, 1.5.1.38
   FMN + NADPH + H+ <=> FMNH2 + NADP  (cytosol)
   Genes: gvg:HMPREF0421_20229

Styrene degradation
1. Acrylamidase, EC 3.5.1.4
   Acrylamide + H2O => Acrylate + NH3  (cytosol)
   Genes: lagg:B0E33_10030 or vei:Veis_0353

Tryptophan metabolism
1. Indole Acetamide Hydrolase, EC 3.5.1.4
   Indole-3-acetamide + H2O => Indoleacetate + NH3  (cytosol)
   Genes: lagg:B0E33_10030 or vei:Veis_0353

ribose phosphorylation
1. D-Ribose Pyranase, EC 5.-.-.-, 5.4.99.-, 5.4.99.62
   Ribose <=> beta-D-Ribofuranose  (cytosol)
   Genes: gva:HMPREF0424_1335

Sphingolipid metabolism
1. Sulfatide sulfohydrolase, EC 3.1.6.1, 3.1.6.8
   Sulfatide + H2O <=> Cerebroside + Sulfate + H+  (cytosol)
   Genes: vir:X953_15095
2. R06099, EC 3.2.1.23
   LacCer + H2O <=> alpha-D-Galactose + Glucocerebroside  (cytosol)
   Genes: bbf:BBB_0459

Steroid hormone biosynthesis
1. Estrone 3-sulfate sulfohydrolase, EC 3.1.6.1, 3.1.6.2
   Estrone 3-sulfate + H2O => Estrone + Sulfate + H+  (cytosol)
   Genes: vir:X953_15095

Biosynthesis of ansamycins
1. 1-deoxy-1-imino-D-erythrose 4-phosphate synthase, EC 2.2.1.1
   Aminofructose 6-phosphate + ribose-5-phosphate <=> Iminoerythrose 4-phosphate + Sedoheptulose7-phosphate  (cytosol)
   Genes: gva:HMPREF0424_0902

Taurine and hypotaurine metabolism
1. Acetyl-Coa:Phosphate Acetyltransferase, EC 2.3.1.8
   Phosphate + Acetyl-CoA <=> CoA + Acetylphosphate  (cytosol)
   Genes: gva:HMPREF0424_0624
2. Acetate Kinase (Ec:2.7.2.1), EC 2.7.2.15
   ATP + Acetate <=> ADP + Acetylphosphate  (cytosol)
   Genes: gva:HMPREF0424_0623

Chloroalkane and chloroalkene degradation
1. cis-3-Chloro-2-propene-1-ol:NAD+ oxidoreductase, EC 1.1.1.1
   cis-3-Chloro-2-propene-1-ol + NAD <=> cis-3-Chloroallyl aldehyde + NADH + H+  (cytosol)
   Genes: gva:HMPREF0424_0254
2. Reduced Ferredoxin:Acetylene Oxidoreductase (Atp-Hydrolysing), EC 1.18.6.1
   Ethyne + H2O + ATP + H+ + Reducedferredoxin <=> Ethylene + ADP + Phosphate + Oxidizedferredoxin  (cytosol)
   Genes: mdv:C5Q96_04625

Naphthalene degradation
1. Alcohol:Nad+ Oxidoreductase, EC 1.1.1.1
   (2-Naphthyl)methanol + NAD <=> 2-Naphthaldehyde + NADH + H+  (cytosol)
   Genes: gva:HMPREF0424_0254
2. 1-Hydroxymethylnaphthalene:Nad+ Oxidoreductase, EC 1.1.1.1
   1-Naphthalenemethanol + NAD <=> 1-Naphthaldehyde + NADH + H+  (cytosol)
   Genes: gva:HMPREF0424_0254

Butanoate metabolism
1. butanal dehydrogenase, EC 1.2.1.10, 1.2.1.57, 1.2.1.87
   Butanal + NAD + CoA <=> NADH + H+ + Butyryl-CoA  (cytosol)
   Genes: gva:HMPREF0424_0254
2. 4-Hydroxybutanoate:NAD+ oxidoreductase, EC 1.1.1.61, 1.2.1.16
   4-Oxobutanoate + NADH + H+ <=> 4-Hydroxybutanoate + NAD  (cytosol)
   Genes: gva:HMPREF0424_0561

Biotin metabolism
1. Biotin:CoA ligase (AMP-forming), EC 6.2.1.11, 6.3.4.10, 6.3.4.11
   BIOT + ATP => Biotinyl-5-AMP + PPi  (cytosol)
   Genes: wci:WS105_0555 or gva:HMPREF0424_1201
2. Biotinyl-5'-AMP:apo-[carboxylase] ligase (AMP-forming), EC 6.3.4.10, 6.3.4.11, 6.3.4.15
   Apo-[carboxylase] + Biotinyl-5-AMP <=> AMP + 2 H+ + Holo-[carboxylase]  (cytosol)
   Genes: wci:WS105_0555 or gva:HMPREF0424_1201

Glycosphingolipid biosynthesis - ganglio series
1. N-Acetyl-D-galactosaminyl-(N-acetylneuraminyl)-D-galactosyl-D- glucosylceramide N-acetylhexosaminohydrolase, EC 3.2.1.52
   GM2 + H2O <=> N-Acetyl-beta-D-galactosamine + GM3  (cytosol)
   Genes: vig:BKP57_05100

glycerol degradation V
1. Phosphoenolpyruvate:glycerone phosphotransferase, EC 2.7.1.121
   Glycerone + Phosphoenolpyruvate => Pyruvate + Glycerone-phosphate  (cytosol)
   Genes: cug:C1N91_08300

Histidine metabolism
1. 5-Amino-2-oxopentanoate:2-oxoglutarate aminotransferase, EC 2.6.1.9
   imidazole acetol-phosphate + L-Glutamate <=> L-histidinol-phosphate + 2-Oxoglutarate  (cytosol)
   Genes: gva:HMPREF0424_0235
2. L-Histidine Carboxy-Lyase (Histamine-Forming), EC 4.1.1.22, 4.1.1.28
   H+ + L-Histidine => Histamine + CO2  (cytosol)

Synthesis and degradation of ketone bodies
1. Hydroxymethylglutaryl Coa Synthase, Mitochondrial, EC 2.3.3.10, 4.1.3.5
   H2O + Acetyl-CoA + Acetoacetyl-CoA => CoA + H+ + HMG-CoA  (cytosol)
   Genes: gva:HMPREF0424_0359

lactose degradation II
1. 3-Ketolactose Hydrolase, EC 3.2.1.23
   3-Ketolactose + H2O <=> 3-Keto-beta-D-galactose + beta-D-Glucose  (cytosol)
   Genes: bbf:BBB_0459

Sulfur metabolism
1. alkanesulfonate, reduced-FMN:oxygen oxidoreductase, EC 1.14.14.5
   Alkanesulfonate + O2 + FMNH2 <=> H2O + FMN + Sulfite + RCHO  (cytosol)
   Genes: pam:PANA_1376

Nitrotoluene degradation
1. rxn07824, EC 1.12.99.6, 1.2.7.1, 1.2.99.2
   2,4-Diamino-6-nitrotoluene <=> 2,4-Diamino-6-hydroxylaminotoluene  (cytosol)
   Genes: cthm:CFE_0172

sulfide oxidation IV (metazoa)
1. rxn40668_c
   GSH + H2S2O3 <=> S-Sulfanylglutathione + Sulfite  (cytosol)

lovastatin biosynthesis
1. Acyl-Coa:Malonyl-Coa C-Acyltransferase (Decarboxylating, Oxoacyl- And Enoyl-Reducing, Thioester-Hydrolysing), EC 2.3.1.161
   11 NADPH + S-Adenosyl-L-methionine + Acetyl-CoA + 18 H+ + 8 Malonyl-CoA => Dihydromonacolin L + 6 H2O + 11 NADP + 9 CoA + 8 CO2 + S-Adenosyl-homocysteine  (cytosol)

superpathway of phospholipid biosynthesis I (bacteria)
1. Cytidine Diphosphoglyceride Pyrophosphorylase, EC 2.7.7.41
   CTP + (2R)-2,3-bis(octadecanoyloxy)propyl phosphate <=> CDP-1,2-dioctadecanoylglycerol + PPi  (cytosol)

sulfur oxidation II (Fe+3-dependent)
1. SULFFEOXIDO-RXN
   4 fe3 + 3 H2O + S-Sulfanylglutathione => GSH + 5 H+ + Sulfite + 4 Fe2+  (cytosol)

hydrogen sulfide biosynthesis I
1. RXN0-6945
   H+ + Mercaptopyruvate <=> Pyruvate + H2S  (cytosol)

oleate biosynthesis III (cyanobacteria)
1. glycerol-3-phosphate acyltransferase (C18:0)
   Glycerol-3-phosphate + Stearoyl-[acyl-carrier protein] <=> ACP + 1-octadecanoyl-sn-glycerol 3-phosphate  (cytosol)

hydrogen sulfide biosynthesis II (mammalian)
1. rxn45238_c
   L-Cysteine <=> (2R)-2-azaniumyl-4-{[(2R)-2-azaniumyl-2-carboxylatoethyl]sulfanyl}butanoate + H2S  (cytosol)

superpathway of indole-3-acetate conjugate biosynthesis
1. rxn46381_c
   ATP + L-Leucine + Indoleacetate => PPi + AMP + H+  (cytosol)

superpathway of coenzyme A biosynthesis III (mammals)
1. type III pantothenate kinase, EC 2.7.1.33
   ADP + H+ => ATP + PAN  (cytosol)

superpathway of chorismate metabolism
1. rxn47399_c, EC 2.6.1.85
   L-Glutamate => L-Glutamine + Chorismate  (cytosol)

Steroid biosynthesis
1. (S)-2,3-Epoxysqualene mutase (cyclizing, cycloartenol-forming), EC 5.4.99.8
   Squalene 2,3-oxide <=> Cycloartenol  (cytosol)

archaetidylserine and archaetidylethanolamine biosynthesis
1. rxn45744_c
   16 Oxidized-ferredoxins + (2S)-2,3-bis{[(3R,7R,11R)-3,7,11,15-tetramethylhexadecyl]oxy}propyl phosphate <=> 16 H+ + 2,3-Bis-O-(geranylgeranyl)glycerol 1-phosphate + 16 Reduced-ferredoxins  (cytosol)

hydrogen production I
1. bifurcating [FeFe] hydrogenase, EC 1.12.1.4
   NAD + 2 H2 + 2 Oxidized-ferredoxins <=> NADH + 3 H+ + 2 Reduced-ferredoxins  (cytosol)